bin35.mdl (vicru93/Community-scale-metabolic-modelling-in-AD): Fructose and mannose metabolism
Organism: an organism or community that the file does not name
3 reactions and 5 genes.
The model file names no subsystems; reactions are grouped by the subsystem or pathway that their identifiers have in BiGG, VMH, KEGG or MetaCyc, so a group may be only a fragment of its pathway.

- D-mannose-6-phosphate <-> D-Mannose1-phosphate in the cytosol. D-Mannose 6-phosphate 1,6-phosphomutase (EC 5.4.2.8), encoded by bin35_IDBA_re-assembly_contigs.fa_assembly.RAST.CDS.2929 and bin35_IDBA_re-assembly_contigs.fa_assembly.RAST.CDS.2929_mRNA. Rhea 11143; KEGG R01818; MetaNetX MNXR101729, MNXR138640.
- GTP + D-Mannose1-phosphate -> PPi + GDP-mannose in the cytosol. GTP:alpha-D-mannose-1-phosphate guanylyltransferase (EC 2.7.7.13), encoded by bin35_IDBA_re-assembly_contigs.fa_assembly.RAST.CDS.1136 and bin35_IDBA_re-assembly_contigs.fa_assembly.RAST.CDS.2088 and bin35_IDBA_re-assembly_contigs.fa_assembly.RAST.CDS.2088_mRNA. Rhea 15232; KEGG R00885; MetaNetX MNXR138572, MNXR101375.
- GDP + D-Mannose1-phosphate -> Phosphate + GDP-mannose in the cytosol. GDP:D-mannose-1-phosphate guanylyltransferase (EC 2.7.7.22), encoded by bin35_IDBA_re-assembly_contigs.fa_assembly.RAST.CDS.1136 and bin35_IDBA_re-assembly_contigs.fa_assembly.RAST.CDS.2088 and bin35_IDBA_re-assembly_contigs.fa_assembly.RAST.CDS.2088_mRNA. Rhea 12908; KEGG R00883; MetaNetX MNXR101376, MNXR138573.